Pseudogracilibacillus_sp_MAG_01_testmultiplegenomes (TheMEMOLab/SalmonMicrobialGenomeAtlas_SMGA): genome-scale metabolic model of an organism or community that the file does not name
File Pseudogracilibacillus_sp_MAG_01_testmultiplegenomes.mat in the GitHub repository TheMEMOLab/SalmonMicrobialGenomeAtlas_SMGA.
Created by DEMETER, Molecular Systems Physiology group

The model has 807 reactions, 858 metabolites and 471 genes. Metabolites by compartment: cytosol 783, extracellular space 75.

Subsystems (reactions, genes):
- Fatty acid synthesis: 111, 24
- Exchange/demand reaction: 82, 89
- Transport, extracellular: 78, 55
- Nucleotide interconversion: 45, 23
- Cell wall biosynthesis: 33, 23
- Lipopolysaccharide biosynthesis: 29, 0
- Glycerophospholipid metabolism: 27, 5
- Glycolysis/gluconeogenesis: 25, 19
- Methionine and cysteine metabolism: 20, 15
- Folate metabolism: 19, 14
- Valine, leucine, and isoleucine metabolism: 18, 18
- Peptide metabolism: 18, 3
- Ubiquinone and other terpenoid-quinone biosynthesis: 18, 8
- Citric acid cycle: 16, 12
- Glycine, serine, alanine, and threonine metabolism: 15, 17
- Pyruvate metabolism: 13, 16
- Purine synthesis: 12, 10
- NAD metabolism: 12, 8
- Pyrimidine catabolism: 10, 3
- Pentose phosphate pathway: 10, 8
- Fatty acid oxidation: 9, 7
- CoA synthesis: 9, 7
- Vitamin B12 metabolism: 8, 2
- Thiamine metabolism: 8, 5
- Histidine metabolism: 8, 10
- Reactions with no subsystem: 8, 7
- Phenylalanine metabolism: 8, 8
- Aminosugar metabolism: 8, 6
- Arginine and proline metabolism: 7, 6
- Pyrimidine synthesis: 7, 8
- Heme synthesis: 7, 7
- Alanine and aspartate metabolism: 6, 6
- Terpenoid backbone biosynthesis: 6, 2
- Glyoxylate and dicarboxylate metabolism: 6, 8
- Urea cycle: 5, 4
- Butanoate metabolism: 5, 8
- Lysine metabolism: 5, 4
- Squalene and cholesterol synthesis: 5, 6
- Vitamin B2 metabolism: 5, 5
- Propanoate metabolism: 4, 16
- Beta-alanine metabolism: 4, 4
- Tryptophan metabolism: 4, 4
- Nucleotide salvage pathway: 4, 3
- Glutamate metabolism: 4, 6
- Cholesterol metabolism: 4, 4
- Pentose and glucuronate interconversions: 3, 4
- Purine catabolism: 3, 4
- Biotin metabolism: 3, 4
- Inositol phosphate metabolism: 3, 1
- Tyrosine metabolism: 3, 4
- Vitamin B6 metabolism: 2, 2
- Fructose and mannose metabolism: 2, 2
- Starch and sucrose metabolism: 2, 2
- Nucleotide sugar metabolism: 2, 0
- Galactose metabolism: 2, 1
- Ascorbate and aldarate metabolism: 2, 1
- ROS detoxification: 2, 3
- Unassigned: 2, 2
- Glutathione metabolism: 1, 3
- Tetrahydrobiopterin metabolism: 1, 2
- Miscellaneous: 1, 1
- Geraniol degradation: 1, 1
- Biosynthesis of siderophore group nonribosomal peptides: 1, 1
- Plant polysaccharide degradation: 1, 1
- Lipoate metabolism: 1, 1
- Selenoamino acid metabolism: 1, 1
- Others: 1, 1
- Sulfur metabolism: 1, 2
- CoA catabolism: 1, 2